AGORA2 Staphylococcus lugdunensis M23590: Aminobenzoate degradation
Organism: Staphylococcus lugdunensis M23590
3 reactions and 5 genes.

1. 4-Nitrophenyl phosphate phosphohydrolase, EC 3.1.3.1, 3.1.3.2, 3.1.3.41
   4-nitrophenyl phosphate(2-) + H2O => H+ + phosphate + 4-Hydroxynitrobenzene, p-Nitrophenol  (cytosol)
   Genes: WP_002460418.1 or HMPREF0790_RS08565 or WP_002460619.1

2. Acylamide aminohydrolase, EC 3.5.1.4
   Benzamide + H2O => benzoate + Ammonium  (cytosol)
   Genes: HMPREF0790_RS11570

3. Mandelonitrile benzaldehyde-lyase
   Benzaldehyde cyanohydrin <=> Benzaldehyde + hydrogen cyanide  (cytosol)
   Genes: WP_002460866.1

Genes: WP_002460418.1, HMPREF0790_RS08565, WP_002460619.1, HMPREF0790_RS11570, WP_002460866.1